Transport, extracellular in Blautia nov ERR2221410 (part 2 of 2)
Subsystem of AGORA2 Blautia nov ERR2221410, a genome-scale metabolic model of Blautia nov ERR2221410, version 2.01. It holds 129 reactions and 141 genes.

- ATP [cytosol] + Glycyl-L-tyrosine [extracellular space] + H2O [cytosol] -> ADP [cytosol] + Glycyl-L-tyrosine [cytosol] + H+ [cytosol] + phosphate [cytosol]. Glycyl-L-tyrosine transport via ABC system, encoded by (ERR2221410.contigs.RAST.CDS.918 or ERR2221410.contigs.RAST.CDS.2173 or ERR2221410.contigs.RAST.CDS.994 or ERR2221410.contigs.RAST.CDS.139) or ERR2221410.contigs.RAST.CDS.2175 or (ERR2221410.contigs.RAST.CDS.2174 or ERR2221410.contigs.RAST.CDS.993 or ERR2221410.contigs.RAST.CDS.919 or ERR2221410.contigs.RAST.CDS.140) or (ERR2221410.contigs.RAST.CDS.922 or ERR2221410.contigs.RAST.CDS.138) or (ERR2221410.contigs.RAST.CDS.141 or ERR2221410.contigs.RAST.CDS.2172).
- H2O [extracellular space] <-> H2O [cytosol]. H2O Transport via Diffusion, no gene assigned.
- Hydrogen [cytosol] <-> Hydrogen [extracellular space]. hydrogen transport, no gene assigned.
- ATP [cytosol] + H2O [cytosol] + Protoheme [extracellular space] -> ADP [cytosol] + H+ [cytosol] + Protoheme [cytosol] + phosphate [cytosol]. Heme transport via ABC system (EC 3.6.3.41), no gene assigned.
- ATP [cytosol] + H2O [cytosol] + hexanesulfonate [extracellular space] -> ADP [cytosol] + H+ [cytosol] + hexanesulfonate [cytosol] + phosphate [cytosol]. hexanesulfonate transport via ABC system, encoded by unknown gene and ERR2221410.contigs.RAST.CDS.1979 and ERR2221410.contigs.RAST.CDS.1978.
- ATP [cytosol] + H2O [cytosol] + Hg2+ [cytosol] -> ADP [cytosol] + H+ [cytosol] + Hg2+ [extracellular space] + phosphate [cytosol]. Mercury (Hg+2) ABC transporter, encoded by ERR2221410.contigs.RAST.CDS.2974 or ERR2221410.contigs.RAST.CDS.869 or ERR2221410.contigs.RAST.CDS.348.
- ATP [cytosol] + H2O [cytosol] + L-histidine [extracellular space] -> ADP [cytosol] + H+ [cytosol] + L-histidine [cytosol] + phosphate [cytosol]. L-histidine transport via ABC system (EC 3.6.3.21), encoded by ERR2221410.contigs.RAST.CDS.2259.
- Hypoxanthine [extracellular space] <-> Hypoxanthine [cytosol]. Hypoxanthine Transport, encoded by ERR2221410.contigs.RAST.CDS.2084 or ERR2221410.contigs.RAST.CDS.2085 or ERR2221410.contigs.RAST.CDS.1126.
- ATP [cytosol] + H2O [cytosol] + L-isoleucine [extracellular space] -> ADP [cytosol] + H+ [cytosol] + L-isoleucine [cytosol] + phosphate [cytosol]. L-isoleucine transport via ABC system, encoded by ERR2221410.contigs.RAST.CDS.1030 or ERR2221410.contigs.RAST.CDS.1034 or ERR2221410.contigs.RAST.CDS.1032 or ERR2221410.contigs.RAST.CDS.1031 or ERR2221410.contigs.RAST.CDS.1033.
- H+ [extracellular space] + L-isoleucine [extracellular space] <-> H+ [cytosol] + L-isoleucine [cytosol]. L-isoleucine reversible transport via proton symport, encoded by ERR2221410.contigs.RAST.CDS.3309 or ERR2221410.contigs.RAST.CDS.776.
- ATP [cytosol] + H2O [cytosol] + Isethionic acid [extracellular space] -> ADP [cytosol] + H+ [cytosol] + Isethionic acid [cytosol] + phosphate [cytosol]. isethionate transport via ABC system, encoded by ERR2221410.contigs.RAST.CDS.1979 and unknown gene and ERR2221410.contigs.RAST.CDS.1978.
- ATP [cytosol] + H2O [cytosol] + Lactose [extracellular space] -> ADP [cytosol] + H+ [cytosol] + Lactose [cytosol] + phosphate [cytosol]. lactose transport via ABC system (import), encoded by unknown gene and ERR2221410.contigs.RAST.CDS.246 and ERR2221410.contigs.RAST.CDS.247.
- L-cysteate(1-) [extracellular space] + ATP [cytosol] + H2O [cytosol] -> L-cysteate(1-) [cytosol] + ADP [cytosol] + H+ [cytosol] + phosphate [cytosol]. L-cysteate transport via ABC system, encoded by unknown gene and ERR2221410.contigs.RAST.CDS.1979 and ERR2221410.contigs.RAST.CDS.1978.
- ATP [cytosol] + H2O [cytosol] + L-leucine [extracellular space] -> ADP [cytosol] + H+ [cytosol] + L-leucine [cytosol] + phosphate [cytosol]. L-leucine transport via ABC system, encoded by ERR2221410.contigs.RAST.CDS.1030 or ERR2221410.contigs.RAST.CDS.1034 or ERR2221410.contigs.RAST.CDS.1032 or ERR2221410.contigs.RAST.CDS.1031 or ERR2221410.contigs.RAST.CDS.1033.
- H+ [extracellular space] + L-leucine [extracellular space] <-> H+ [cytosol] + L-leucine [cytosol]. L-leucine reversible transport via proton symport, encoded by ERR2221410.contigs.RAST.CDS.3309 or ERR2221410.contigs.RAST.CDS.776.
- H+ [extracellular space] + L-lactate [extracellular space] <-> H+ [cytosol] + L-lactate [cytosol]. L-Lactate Reversible Transport via Proton Symport, no gene assigned.
- ATP [cytosol] + H2O [cytosol] + Maltohexaose [extracellular space] -> ADP [cytosol] + H+ [cytosol] + Maltohexaose [cytosol] + phosphate [cytosol]. maltohexaose transport via ABC system, encoded by (ERR2221410.contigs.RAST.CDS.2865 or ERR2221410.contigs.RAST.CDS.2863 or ERR2221410.contigs.RAST.CDS.2864) or (ERR2221410.contigs.RAST.CDS.2862 or ERR2221410.contigs.RAST.CDS.2288) or ERR2221410.contigs.RAST.CDS.2866.
- ATP [cytosol] + H2O [cytosol] + maltotriose [extracellular space] -> ADP [cytosol] + H+ [cytosol] + maltotriose [cytosol] + phosphate [cytosol]. Maltotriose transport via ABC system (EC 3.6.3), encoded by ERR2221410.contigs.RAST.CDS.2866 and unknown gene and (ERR2221410.contigs.RAST.CDS.2862 or ERR2221410.contigs.RAST.CDS.2288) and (ERR2221410.contigs.RAST.CDS.2865 or ERR2221410.contigs.RAST.CDS.2863 or ERR2221410.contigs.RAST.CDS.2864).
- ATP [cytosol] + H2O [cytosol] + Maltose [extracellular space] -> ADP [cytosol] + H+ [cytosol] + Maltose [cytosol] + phosphate [cytosol]. maltose transport via ABC system (EC 3.6.3.19), encoded by ((ERR2221410.contigs.RAST.CDS.1164 or ERR2221410.contigs.RAST.CDS.1289 or ERR2221410.contigs.RAST.CDS.3334 or ERR2221410.contigs.RAST.CDS.425) and (ERR2221410.contigs.RAST.CDS.1163 or ERR2221410.contigs.RAST.CDS.3333 or ERR2221410.contigs.RAST.CDS.424 or ERR2221410.contigs.RAST.CDS.1290) and (ERR2221410.contigs.RAST.CDS.1165 or ERR2221410.contigs.RAST.CDS.1288 or ERR2221410.contigs.RAST.CDS.2794 or ERR2221410.contigs.RAST.CDS.3335)) or (ERR2221410.contigs.RAST.CDS.2854 or ERR2221410.contigs.RAST.CDS.804) or (ERR2221410.contigs.RAST.CDS.247 and ERR2221410.contigs.RAST.CDS.246 and unknown gene) or ((ERR2221410.contigs.RAST.CDS.2288 or ERR2221410.contigs.RAST.CDS.2862) and (ERR2221410.contigs.RAST.CDS.2865 or ERR2221410.contigs.RAST.CDS.2864 or ERR2221410.contigs.RAST.CDS.2863) and ERR2221410.contigs.RAST.CDS.2866).
- Maltose [extracellular space] + Phosphoenolpyruvate [cytosol] -> Maltose 6-phosphate [cytosol] + Pyruvate [cytosol]. maltose transport via PEP:Pyr PTS, encoded by (ERR2221410.contigs.RAST.CDS.2919 or ERR2221410.contigs.RAST.CDS.787 or ERR2221410.contigs.RAST.CDS.3049) and unknown genes.
- D-Mannose [extracellular space] + Phosphoenolpyruvate [cytosol] -> D-Mannose 6-phosphate [cytosol] + Pyruvate [cytosol]. D-mannose transport via PEP:Pyr PTS, encoded by unknown genes and (ERR2221410.contigs.RAST.CDS.3049 or ERR2221410.contigs.RAST.CDS.787 or ERR2221410.contigs.RAST.CDS.2919) and unknown genes.
- H+ [extracellular space] + Melibiose [extracellular space] <-> H+ [cytosol] + Melibiose [cytosol]. Melibiose transport in via symport, reversible, encoded by ERR2221410.contigs.RAST.CDS.32 or ERR2221410.contigs.RAST.CDS.31 or ERR2221410.contigs.RAST.CDS.30.
- ATP [cytosol] + H2O [cytosol] + L-methionyl-L-alanine [extracellular space] -> ADP [cytosol] + H+ [cytosol] + L-methionyl-L-alanine [cytosol] + phosphate [cytosol]. L-methionyl-L-alanine transport via ABC system, encoded by (ERR2221410.contigs.RAST.CDS.2173 or ERR2221410.contigs.RAST.CDS.918 or ERR2221410.contigs.RAST.CDS.139 or ERR2221410.contigs.RAST.CDS.994) or ERR2221410.contigs.RAST.CDS.2175 or (ERR2221410.contigs.RAST.CDS.140 or ERR2221410.contigs.RAST.CDS.919 or ERR2221410.contigs.RAST.CDS.993 or ERR2221410.contigs.RAST.CDS.2174) or (ERR2221410.contigs.RAST.CDS.922 or ERR2221410.contigs.RAST.CDS.138) or (ERR2221410.contigs.RAST.CDS.2172 or ERR2221410.contigs.RAST.CDS.141).
- H+ [extracellular space] + L-methionine [extracellular space] <-> H+ [cytosol] + L-methionine [cytosol]. L-methionine reversible transport via proton symport, no gene assigned.
- Menaquinone 7 [extracellular space] -> Menaquinone 7 [cytosol]. Menaquinone secretion (menaquinone 7), no gene assigned.
- D-Mannitol [extracellular space] + Phosphoenolpyruvate [cytosol] -> D-Mannitol 1-phosphate [cytosol] + Pyruvate [cytosol]. mannitol transport via PEP:Pyr PTS, encoded by unknown genes and (ERR2221410.contigs.RAST.CDS.2919 or ERR2221410.contigs.RAST.CDS.3049 or ERR2221410.contigs.RAST.CDS.787).
- H+ [extracellular space] + Mn2+ [extracellular space] -> H+ [cytosol] + Mn2+ [cytosol]. manganese transport in via proton symport, no gene assigned.
- ATP [cytosol] + H2O [cytosol] + Molybdate [extracellular space] -> ADP [cytosol] + H+ [cytosol] + Molybdate [cytosol] + phosphate [cytosol]. molybdate transport via ABC system (EC 3.6.3.29), encoded by ERR2221410.contigs.RAST.CDS.2877.
- ATP [cytosol] + H2O [cytosol] + 3-(n-Morpholino)Propanesulfonic Acid [extracellular space] -> ADP [cytosol] + H+ [cytosol] + 3-(n-Morpholino)Propanesulfonic Acid [cytosol] + phosphate [cytosol]. MOPS transport via ABC system, encoded by ERR2221410.contigs.RAST.CDS.1978 and ERR2221410.contigs.RAST.CDS.1979 and unknown gene.
- ATP [cytosol] + H2O [cytosol] + methanesulfonate [extracellular space] -> ADP [cytosol] + H+ [cytosol] + methanesulfonate [cytosol] + phosphate [cytosol]. methanesulfonate transport via ABC system (periplasm), encoded by ERR2221410.contigs.RAST.CDS.1978 and unknown gene and ERR2221410.contigs.RAST.CDS.1979.
- H+ [extracellular space] + Sodium [cytosol] <-> H+ [cytosol] + Sodium [extracellular space]. Sodium Proton Antiporter (H:Na Is 1:1), encoded by ERR2221410.contigs.RAST.CDS.2244 or (ERR2221410.contigs.RAST.CDS.2244 and (ERR2221410.contigs.RAST.CDS.1405 or ERR2221410.contigs.RAST.CDS.2416)).
- Ammonium [extracellular space] <-> Ammonium [cytosol]. Transport of Ammonium ion (EC 3.2.1.18), no gene assigned.
- H+ [extracellular space] + Nitrite [extracellular space] <-> H+ [cytosol] + Nitrite [cytosol]. nitrite transport in via proton symport, reversible, encoded by ERR2221410.contigs.RAST.CDS.838.
- O2 [extracellular space] -> O2 [cytosol]. O2 transport in via diffusion, no gene assigned.
- H+ [extracellular space] + octadecanoate (n-C18:0) [extracellular space] -> H+ [cytosol] + octadecanoate (n-C18:0) [cytosol]. Octadecanoate transport via proton symport, no gene assigned.
- ATP [cytosol] + H2O [cytosol] + Lead [cytosol] -> ADP [cytosol] + H+ [cytosol] + Lead [extracellular space] + phosphate [cytosol]. Lead (Pb+2) ABC transporter, encoded by ERR2221410.contigs.RAST.CDS.348 or ERR2221410.contigs.RAST.CDS.869 or ERR2221410.contigs.RAST.CDS.2974.
- H+ [extracellular space] + L-phenylalanine [extracellular space] <-> H+ [cytosol] + L-phenylalanine [cytosol]. L-phenylalanine reversible transport via proton symport, no gene assigned.
- ATP [cytosol] + H2O [cytosol] + phosphate [extracellular space] -> ADP [cytosol] + H+ [cytosol] + 2 phosphate [cytosol]. phosphate transport via ABC system (EC 3.6.3.27), encoded by ERR2221410.contigs.RAST.CDS.523 and ERR2221410.contigs.RAST.CDS.525 and ERR2221410.contigs.RAST.CDS.522 and ERR2221410.contigs.RAST.CDS.524.
- 3 Sodium [extracellular space] + phosphate [extracellular space] -> 3 Sodium [cytosol] + phosphate [cytosol]. PIt7ir, encoded by ERR2221410.contigs.RAST.CDS.1858 or ERR2221410.contigs.RAST.CDS.1437.
- Sodium [extracellular space] + (R)-Pantothenate [extracellular space] -> Sodium [cytosol] + (R)-Pantothenate [cytosol]. Pantothenate sodium symporter, no gene assigned.
- ATP [cytosol] + H2O [cytosol] + Putrescine [extracellular space] -> ADP [cytosol] + H+ [cytosol] + phosphate [cytosol] + Putrescine [cytosol]. Putrescine-ABC transport (EC 3.6.3.31), encoded by (ERR2221410.contigs.RAST.CDS.792 or ERR2221410.contigs.RAST.CDS.783) and (ERR2221410.contigs.RAST.CDS.786 or ERR2221410.contigs.RAST.CDS.794) and unknown genes and ERR2221410.contigs.RAST.CDS.785 and unknown gene and (ERR2221410.contigs.RAST.CDS.784 or ERR2221410.contigs.RAST.CDS.793).
- H+ [extracellular space] + Riboflavin [extracellular space] <-> H+ [cytosol] + Riboflavin [cytosol]. riboflavin transport in via proton symport reversible, encoded by ERR2221410.contigs.RAST.CDS.3055.
- Phosphoenolpyruvate [cytosol] + Salicin [extracellular space] -> Pyruvate [cytosol] + Salicin 6-phosphate [cytosol]. salicin transport via PEP:Pyr PTS, encoded by unknown gene and ERR2221410.contigs.RAST.CDS.2463 and ERR2221410.contigs.RAST.CDS.2463 and ERR2221410.contigs.RAST.CDS.2463 and (ERR2221410.contigs.RAST.CDS.2919 or ERR2221410.contigs.RAST.CDS.787 or ERR2221410.contigs.RAST.CDS.3049).
- Phosphoenolpyruvate [cytosol] + D-glucitol [extracellular space] -> Pyruvate [cytosol] + D-Sorbitol 6-phosphate [cytosol]. D sorbitol transport via PEPPyr PTS, encoded by unknown gene and (ERR2221410.contigs.RAST.CDS.3049 or ERR2221410.contigs.RAST.CDS.787 or ERR2221410.contigs.RAST.CDS.2919) and unknown genes.
- H+ [extracellular space] + L-serine [extracellular space] <-> H+ [cytosol] + L-serine [cytosol]. L-serine reversible transport via proton symport, no gene assigned.
- ATP [cytosol] + H2O [cytosol] + Siroheme [extracellular space] -> ADP [cytosol] + H+ [cytosol] + phosphate [cytosol] + Siroheme [cytosol]. Siroheme transport via ABC system, no gene assigned.
- H+ [extracellular space] + sulfate [extracellular space] <-> H+ [cytosol] + sulfate [cytosol]. sulfate transport in via proton symport, no gene assigned.
- ATP [cytosol] + H2O [cytosol] + Spermidine [extracellular space] -> ADP [cytosol] + H+ [cytosol] + phosphate [cytosol] + Spermidine [cytosol]. spermidine transport via ABC system (EC 3.6.3.31), encoded by ERR2221410.contigs.RAST.CDS.785 and unknown genes and (ERR2221410.contigs.RAST.CDS.793 or ERR2221410.contigs.RAST.CDS.784) and unknown gene and (ERR2221410.contigs.RAST.CDS.794 or ERR2221410.contigs.RAST.CDS.786) and (ERR2221410.contigs.RAST.CDS.783 or ERR2221410.contigs.RAST.CDS.792).
- H+ [extracellular space] + Succinate [extracellular space] <-> H+ [cytosol] + Succinate [cytosol]. succinate transport via proton symport, no gene assigned.
- Phosphoenolpyruvate [cytosol] + Sucrose [extracellular space] -> Pyruvate [cytosol] + Sucrose 6-phosphate [cytosol]. sucrose transport via PEP:Pyr PTS (EC 2.7.1.69), encoded by ERR2221410.contigs.RAST.CDS.551 and unknown gene and (ERR2221410.contigs.RAST.CDS.2919 or ERR2221410.contigs.RAST.CDS.3049 or ERR2221410.contigs.RAST.CDS.787) and ERR2221410.contigs.RAST.CDS.551.
- ATP [cytosol] + H2O [cytosol] + sulfoacetate [extracellular space] -> ADP [cytosol] + H+ [cytosol] + phosphate [cytosol] + sulfoacetate [cytosol]. sulfoacetate transport via ABC system, encoded by ERR2221410.contigs.RAST.CDS.1979 and unknown gene and ERR2221410.contigs.RAST.CDS.1978.
- ATP [cytosol] + H2O [cytosol] + Taurine [extracellular space] -> ADP [cytosol] + H+ [cytosol] + phosphate [cytosol] + Taurine [cytosol]. taurine transport via ABC system (EC 3.6.3.36), encoded by ERR2221410.contigs.RAST.CDS.1979 and unknown gene and ERR2221410.contigs.RAST.CDS.1978.
- Phosphoenolpyruvate [cytosol] + Trehalose [extracellular space] -> Pyruvate [cytosol] + alpha,alpha-Trehalose 6-phosphate [cytosol]. trehalose transport via PEP:Pyr PTS (EC 2.7.1.69), encoded by ERR2221410.contigs.RAST.CDS.2462 and ERR2221410.contigs.RAST.CDS.2462 and (ERR2221410.contigs.RAST.CDS.2919 or ERR2221410.contigs.RAST.CDS.3049 or ERR2221410.contigs.RAST.CDS.787) and unknown gene.
- H+ [extracellular space] + L-tryptophan [extracellular space] <-> H+ [cytosol] + L-tryptophan [cytosol]. L-tryptophan reversible transport via proton symport, no gene assigned.
- H+ [extracellular space] + L-tyrosine [extracellular space] <-> H+ [cytosol] + L-tyrosine [cytosol]. L-tyrosine reversible transport via proton symport, no gene assigned.
- H+ [extracellular space] + uracil [extracellular space] -> H+ [cytosol] + uracil [cytosol]. uracil transport in via proton symport, encoded by ERR2221410.contigs.RAST.CDS.2982.
- Urea [extracellular space] <-> Urea [cytosol]. Urea Transport via Facilitate Diffusion, encoded by ERR2221410.contigs.RAST.CDS.3249.
- ATP [cytosol] + H2O [cytosol] + L-valine [extracellular space] -> ADP [cytosol] + H+ [cytosol] + phosphate [cytosol] + L-valine [cytosol]. L-valine transport via ABC system, encoded by ERR2221410.contigs.RAST.CDS.1030 or ERR2221410.contigs.RAST.CDS.1034 or ERR2221410.contigs.RAST.CDS.1032 or ERR2221410.contigs.RAST.CDS.1031 or ERR2221410.contigs.RAST.CDS.1033.
- H+ [extracellular space] + L-valine [extracellular space] <-> H+ [cytosol] + L-valine [cytosol]. L-valine reversible transport via proton symport, encoded by ERR2221410.contigs.RAST.CDS.3309 or ERR2221410.contigs.RAST.CDS.776.
- H+ [extracellular space] + Xanthine [extracellular space] -> H+ [cytosol] + Xanthine [cytosol]. xanthine transport in via proton symport, encoded by ERR2221410.contigs.RAST.CDS.602 or ERR2221410.contigs.RAST.CDS.2123.
- ATP [cytosol] + H2O [cytosol] + aldehydo-D-xylose [extracellular space] -> ADP [cytosol] + H+ [cytosol] + phosphate [cytosol] + aldehydo-D-xylose [cytosol]. D-xylose transport via ABC system, encoded by unknown gene and ERR2221410.contigs.RAST.CDS.2352 and unknown gene.
- aldehydo-D-xylose [extracellular space] <-> aldehydo-D-xylose [cytosol]. D-Xylose Reversible Transport, encoded by ERR2221410.contigs.RAST.CDS.1769 or ERR2221410.contigs.RAST.CDS.1932.
- L-glutamate [extracellular space] + Sodium [extracellular space] -> L-glutamate [cytosol] + Sodium [cytosol]. Major Facilitator (Mfs) Tcdb:2.A.18.6.3, encoded by ERR2221410.contigs.RAST.CDS.1581.
- Chloride [extracellular space] <-> Chloride [cytosol]. Major Facilitator(MFS) TCDB:2.A.1.14.6, encoded by ERR2221410.contigs.RAST.CDS.349.
- ATP [cytosol] + Cu2+ [extracellular space] + H2O [cytosol] -> ADP [cytosol] + Cu2+ [cytosol] + H+ [cytosol] + phosphate [cytosol]. Copper transport via ABC system (EC 3.6.3.4), encoded by ERR2221410.contigs.RAST.CDS.869 or ERR2221410.contigs.RAST.CDS.2974 or ERR2221410.contigs.RAST.CDS.348.
- ATP [cytosol] + Cu2+ [cytosol] + H2O [cytosol] -> ADP [cytosol] + Cu2+ [extracellular space] + H+ [cytosol] + phosphate [cytosol]. Copper export via ATPase (EC 3.6.3, 3.6.3.4), encoded by ERR2221410.contigs.RAST.CDS.869 or ERR2221410.contigs.RAST.CDS.2974 or ERR2221410.contigs.RAST.CDS.348.
- ATP [cytosol] + H2O [cytosol] + potassium [extracellular space] -> ADP [cytosol] + H+ [extracellular space] + potassium [cytosol] + phosphate [cytosol]. H+/K+ Gastric/Non-Gastric P-ATPase And ABC ATPase (EC 3.6.3.10, 3.6.3.12), encoded by ERR2221410.contigs.RAST.CDS.3155 or ERR2221410.contigs.RAST.CDS.3156 or ERR2221410.contigs.RAST.CDS.3154.
- potassium [extracellular space] <-> potassium [cytosol]. potassium transport via uniport reversible (facilitated diffusion), no gene assigned.
- H+ [extracellular space] + potassium [cytosol] -> H+ [cytosol] + potassium [extracellular space]. potassium proton antiporter irreversible, encoded by ERR2221410.contigs.RAST.CDS.461 or ERR2221410.contigs.RAST.CDS.238 or (ERR2221410.contigs.RAST.CDS.239 or ERR2221410.contigs.RAST.CDS.462).
- H+ [extracellular space] + potassium [extracellular space] + Zinc [cytosol] <-> H+ [cytosol] + potassium [cytosol] + Zinc [extracellular space]. Zinc transport out via antiport, no gene assigned.
- ATP [cytosol] + H2O [cytosol] + magnesium [extracellular space] -> ADP [cytosol] + H+ [cytosol] + magnesium [cytosol] + phosphate [cytosol]. magnesium transport via ABC system (EC 3.6.3.2), no gene assigned.
- magnesium [cytosol] <-> magnesium [extracellular space]. magnesium transport in/out via permease (no H+), encoded by ERR2221410.contigs.RAST.CDS.1322.
- ATP [cytosol] + H2O [cytosol] + D-ribose [cytosol] -> ADP [cytosol] + H+ [cytosol] + phosphate [cytosol] + D-ribose [extracellular space]. D-ribose transport out via ABC system, encoded by (ERR2221410.contigs.RAST.CDS.3322 or ERR2221410.contigs.RAST.CDS.616 or ERR2221410.contigs.RAST.CDS.2198 or ERR2221410.contigs.RAST.CDS.2987 or ERR2221410.contigs.RAST.CDS.3238 or ERR2221410.contigs.RAST.CDS.1264 or ERR2221410.contigs.RAST.CDS.2188 or ERR2221410.contigs.RAST.CDS.363 or ERR2221410.contigs.RAST.CDS.2196 or ERR2221410.contigs.RAST.CDS.576) and (ERR2221410.contigs.RAST.CDS.615 or ERR2221410.contigs.RAST.CDS.575 or ERR2221410.contigs.RAST.CDS.364 or ERR2221410.contigs.RAST.CDS.3099 or ERR2221410.contigs.RAST.CDS.2082 or ERR2221410.contigs.RAST.CDS.3237 or ERR2221410.contigs.RAST.CDS.1263 or ERR2221410.contigs.RAST.CDS.2189 or ERR2221410.contigs.RAST.CDS.3321) and (ERR2221410.contigs.RAST.CDS.614 or ERR2221410.contigs.RAST.CDS.3235) and ERR2221410.contigs.RAST.CDS.3318.
- ATP [cytosol] + H2O [cytosol] + D-ribose [extracellular space] -> ADP [cytosol] + H+ [cytosol] + phosphate [cytosol] + D-ribose [cytosol]. D-ribose transport via ABC system (EC 3.6.3.17), encoded by (ERR2221410.contigs.RAST.CDS.614 or ERR2221410.contigs.RAST.CDS.3235) and (ERR2221410.contigs.RAST.CDS.3321 or ERR2221410.contigs.RAST.CDS.2189 or ERR2221410.contigs.RAST.CDS.1263 or ERR2221410.contigs.RAST.CDS.3237 or ERR2221410.contigs.RAST.CDS.2082 or ERR2221410.contigs.RAST.CDS.575 or ERR2221410.contigs.RAST.CDS.364 or ERR2221410.contigs.RAST.CDS.3099 or ERR2221410.contigs.RAST.CDS.615) and (ERR2221410.contigs.RAST.CDS.576 or ERR2221410.contigs.RAST.CDS.1264 or ERR2221410.contigs.RAST.CDS.363 or ERR2221410.contigs.RAST.CDS.2196 or ERR2221410.contigs.RAST.CDS.2188 or ERR2221410.contigs.RAST.CDS.2987 or ERR2221410.contigs.RAST.CDS.3238 or ERR2221410.contigs.RAST.CDS.3322 or ERR2221410.contigs.RAST.CDS.616 or ERR2221410.contigs.RAST.CDS.2198) and ERR2221410.contigs.RAST.CDS.3318.